Model Exported from COBRA Toolbox (hongzhonglu/yeast_GEM_multi_omics_analysis): Nicotinate and nicotinamide metabolism
Organism: Saccharomyces cerevisiae S288C
13 reactions and 12 genes.

reaction | equation | compartment | EC | gene rule | PMID
5'-nucleotidase (CMP) | CMP + H2O => cytidine + phosphate | cytoplasm | - | PHM8 [YER037W] or SDT1 [YGL224C] | -
5'-nucleotidase (UMP) | H2O + UMP => phosphate + uridine | cytoplasm | - | PHM8 [YER037W] or SDT1 [YGL224C] | -
NAD kinase | ATP + NAD => ADP + H+ + NADP(+) | cytoplasm | - | YEF1 [YEL041W] or UTR1 [YJR049C] | -
NAD kinase | ATP + NAD => ADP + H+ + NADP(+) | cytoplasm | - | YEF1 [YEL041W] or UTR1 [YJR049C] or POS5 [YPL188W] | -
NADH kinase | ATP + NADH => ADP + H+ + NADPH | cytoplasm | - | YEF1 [YEL041W] or UTR1 [YJR049C] | -
NADH kinase mitochondrial | ATP + NADH => ADP + H+ + NADPH | cytoplasm | - | YEF1 [YEL041W] or UTR1 [YJR049C] or POS5 [YPL188W] | -
nicotinamide-nucleotide adenylyltransferase | ATP + H+ + NMN => diphosphate + NAD | cytoplasm | - | POF1 [YCL047C] or NMA1 [YLR328W] | -
nicotinamide-nucleotide adenylyltransferase | ATP + H+ + NMN => diphosphate + NAD | cytoplasm | - | NMA2 [YGR010W] or NMA1 [YLR328W] | -
nicotinate-nucleotide diphosphorylase (carboxylating) | 2 H+ + PRPP + quinolinate => CO2 + diphosphate + nicotinic acid D-ribonucleotide | cytoplasm | - | BNA6 [YFR047C] | -
nicotinate-nucleotide adenylyltransferase | ATP + H+ + nicotinic acid D-ribonucleotide => deamido-NAD(+) + diphosphate | cytoplasm | - | NMA2 [YGR010W] or NMA1 [YLR328W] | -
NAD synthase | ATP + deamido-NAD(+) + H2O + L-glutamine => AMP + diphosphate + H+ + L-glutamate + NAD | cytoplasm | - | QNS1 [YHR074W] | -
purine-nucleoside phosphorylase | nicotinamide riboside + phosphate => alpha-D-ribose 1-phosphate(2-) + H+ + nicotinamide | cytoplasm | - | PNP1 [YLR209C] | -
nicotinamide N-methyltransferase | nicotinamide + S-adenosyl-L-methionine => 1-methylnicotinamide + S-adenosyl-L-homocysteine | cytoplasm | - | NNT1 [YLR285W] | -